Ubiquinone and other terpenoid-quinone biosynthesis in Lactobacillus paracasei subsp paracasei Lpp17
Subsystem of AGORA2 Lactobacillus paracasei subsp paracasei Lpp17, a genome-scale metabolic model of Lactobacillus paracasei subsp paracasei Lpp17, version 2.01. It holds 19 reactions and 5 genes.
Reactions are grouped by the subsystem they have in other AGORA2 strains.

1. Hydroxybenzoate octaprenyltransferase, EC 2.5.1.39
   4-hydroxybenzoate + all-trans-Octaprenyl diphosphate -> 3-Octaprenyl-4-hydroxybenzoate + Diphosphate  (cytoplasm)

2. Octaprenyl-hydroxybenzoate decarboxylase, EC 4.1.1.-
   3-Octaprenyl-4-hydroxybenzoate + H+ -> 2-Octaprenylphenol + CO2  (cytoplasm)
   Genes: WP_003568058.1

3. 2-Octaprenylphenol hydroxylase (anaerobic)
   2-Octaprenylphenol + 2 ATP + 3 H2O + NAD+ -> 2-Octaprenyl-6-hydroxyphenol + 2 ADP + 3 H+ + NADH + 2 phosphate  (cytoplasm)

4. 2-octaprenyl-6-hydroxyphenol methylase, EC 2.1.1.222, 2.1.1.64
   2-Octaprenyl-6-hydroxyphenol + S-Adenosyl-L-methionine -> 2-Octaprenyl-6-methoxyphenol + S-Adenosyl-L-homocysteine + H+  (cytoplasm)

5. 2-octaprenyl-6-methoxyphenol hydroxylase (anaerobic), EC 1.14.13.-
   2-Octaprenyl-6-methoxyphenol + 2 ATP + 3 H2O + NAD+ -> 2-Octaprenyl-6-methoxy-1,4-benzoquinol + 2 ADP + 3 H+ + NADH + 2 phosphate  (cytoplasm)

6. 2-Octaprenyl-6-methoxy-benzoquinol methylase, EC 2.1.1.201
   2-Octaprenyl-6-methoxy-1,4-benzoquinol + S-Adenosyl-L-methionine -> 2-Octaprenyl-3-methyl-6-methoxy- 1,4-benzoquinol + S-Adenosyl-L-homocysteine + H+  (cytoplasm)

7. 2-Octaprenyl-3-methyl-6-methoxy-1,4-benzoquinol hydroxylase (anaerobic), EC 1.14.13.-
   2-Octaprenyl-3-methyl-6-methoxy- 1,4-benzoquinol + 2 ATP + 3 H2O + NAD+ -> 2-Octaprenyl-3-methyl-5-hydroxy-6-methoxy-1,4-benzoquinol + 2 ADP + 3 H+ + NADH + 2 phosphate  (cytoplasm)

8. 3-Dimethylubiquinonol 3-methyltransferase, EC 2.1.1.64
   2-Octaprenyl-3-methyl-5-hydroxy-6-methoxy-1,4-benzoquinol + S-Adenosyl-L-methionine -> S-Adenosyl-L-homocysteine + H+ + Ubiquinol-8  (cytoplasm)

9. S-adenosylmethione:2-demthylmenaquinone methyltransferase (menaquinone 7), reversed, EC 2.1.1.163
   S-Adenosyl-L-homocysteine + H+ + Menaquinone 7 -> 2-Demethylmenaquinone 7 + S-Adenosyl-L-methionine  (cytoplasm)

10. 1,4-dihydroxy-2-naphthoate polyprenyltransferase, EC 2.5.1.74
   2-Demethylmenaquinone 7 + CO2 + NADH + Diphosphate -> 1,4-Dihydroxy-2-naphthoate + all-trans-Heptaprenyl diphosphate + NAD+  (cytoplasm)

11. 1,4-dihydroxy-2-naphthoate octaprenyltransferase (EC 2.5.1.74)
   1,4-Dihydroxy-2-naphthoate + Phytyl diphosphate <-> CO2 + Demethylphylloquinone + H+ + Diphosphate  (cytoplasm)
   Genes: WP_003603213.1 or WP_003566887.1 or WP_003580741.1

12. 2-heptaprenyl-1,4-naphthoquinone methyltransferase (EC 2.1.1.163), EC 2.1.1.-
   S-Adenosyl-L-methionine + Demethylphylloquinone <-> S-Adenosyl-L-homocysteine + H+ + phylloquinone  (cytoplasm)
   Genes: LPP17_RS02810

13. 1,4-dihydroxy-2-naphthoate octaprenyltransferase, EC 2.5.1.74
   1,4-Dihydroxy-2-naphthoate + H+ + all-trans-Octaprenyl diphosphate -> 2-Demethylmenaquinol 8 + CO2 + Diphosphate  (cytoplasm)
   Genes: WP_003603213.1 or WP_003580741.1 or WP_003566887.1

14. S-adenosylmethione:2-demthylmenaquinone methyltransferase (menaquinone 8)
   2-Demethylmenaquinone 8 + S-Adenosyl-L-methionine -> S-Adenosyl-L-homocysteine + H+ + Menaquinone 8  (cytoplasm)
   Genes: LPP17_RS02810

15. isochorismate synthase, EC 5.4.99.6
   chorismate <-> Isochorismate  (cytoplasm)

16. 2 succinyl 6 hydroxy 2 4 cyclohexadiene 1 carboxylate synthase, EC 4.2.99.20, 2.2.1.9
   2-Oxoglutarate + H+ + Isochorismate <-> 2-Succinyl-6-hydroxy-2,4-cyclohexadiene-1-carboxylate + CO2 + Pyruvate  (cytoplasm)

17. O-succinylbenzoate-CoA synthase, EC 4.2.1.-
   2-Succinyl-6-hydroxy-2,4-cyclohexadiene-1-carboxylate -> H2O + o-Succinylbenzoate  (cytoplasm)

18. o-succinylbenzoate-CoA ligase, EC 6.2.1.26
   ATP + CoA + o-Succinylbenzoate -> AMP + Diphosphate + O-Succinylbenzoyl-CoA  (cytoplasm)

19. naphthoate synthase, EC 4.1.3.36
   O-Succinylbenzoyl-CoA -> CoA + 1,4-Dihydroxy-2-naphthoate  (cytoplasm)

Genes: LPP17_RS02810, WP_003603213.1, WP_003566887.1, WP_003580741.1, WP_003568058.1